Pyrimidine synthesis in Listeria monocytogenes FSL R2-561
Subsystem of AGORA 1.03 Listeria monocytogenes FSL R2-561, a genome-scale metabolic model of Listeria monocytogenes FSL R2-561. It holds 25 reactions and 15 genes.

1. Carbamoyl-Phosphate Synthase (Glutamine-Hydrolysing), EC 6.3.5.5
   2 ATP + L-glutamine + H2O + Bicarbonate -> 2 ADP + Carbamoyl phosphate + L-glutamate(1-) + 2 H+ + phosphate  (cytosol)
   Genes: 393126.8.peg.1922 and 393126.8.peg.1921

2. aspartate carbamoyltransferase, EC 2.1.3.2
   L-aspartate(1-) + Carbamoyl phosphate -> N-Carbamoyl-L-aspartate + H+ + phosphate  (cytosol)
   Genes: 393126.8.peg.1924

3. Dihydroorotase, EC 3.5.2.3
   (S)-dihydroorotate + H2O <-> N-Carbamoyl-L-aspartate + H+  (cytosol)
   Genes: 393126.8.peg.1923

4. CTP Synthase (Glutamine), EC 6.3.4.2
   ATP + L-glutamine + H2O + UTP -> ADP + CTP + L-glutamate(1-) + 2 H+ + phosphate  (cytosol)
   Genes: 393126.8.peg.2653

5. dihydoorotic acid dehydrogenase (quinone8)
   (S)-dihydroorotate + Ubiquinone-8 -> Orotate + Ubiquinol-8  (cytosol)
   Genes: 393126.8.peg.1920 and 393126.8.peg.1919

6. Orotidine-5-phosphate pyrophosphate phosphoribosyltransferase
   Orotate + 5-Phospho-alpha-D-ribose 1-diphosphate -> Orotidine 5-phosphate + Diphosphate  (cytosol)
   Genes: 393126.8.peg.1917

7. Orotidine-5-Phosphate Decarboxylase, EC 4.1.1.23
   H+ + Orotidine 5-phosphate -> CO2 + UMP  (cytosol)
   Genes: 393126.8.peg.1918

8. dihydroorotic acid (menaquinone-8)
   (S)-dihydroorotate + Menaquinone 8 -> Menaquinol 8 + Orotate  (cytosol)
   Genes: 393126.8.peg.1920 and 393126.8.peg.1919

9. Fumarate dependent DHORD, EC 1.3.98.1
   (S)-dihydroorotate + Fumarate -> Orotate + Succinate  (cytosol)

10. (S)-Dihydroorotateoxygen oxidoreductase, EC 1.3.99.11
   (S)-dihydroorotate + O2 -> Hydrogen peroxide + Orotate  (cytosol)
   Genes: 393126.8.peg.1920 and 393126.8.peg.1919

11. Uridine Kinase (ATP:Uridine), EC 2.7.1.213, 2.7.1.48
   ATP + Uridine -> ADP + H+ + UMP  (cytosol)
   Genes: 393126.8.peg.1577

12. cytidine kinase (dCTP:Cytidine)
   Cytidine + dCTP -> CMP + dCDP + H+  (cytosol)
   Genes: 393126.8.peg.1577

13. cytidine kinase (dUTP:Cytidine)
   Cytidine + dUTP -> CMP + dUDP + H+  (cytosol)
   Genes: 393126.8.peg.1577

14. cytidine kinase (dATP:Cytidine)
   Cytidine + dATP -> CMP + dADP + H+  (cytosol)
   Genes: 393126.8.peg.1577

15. cytidine kinase (dGTP:Cytidine)
   Cytidine + dGTP -> CMP + dGDP + H+  (cytosol)
   Genes: 393126.8.peg.1577

16. cytidine kinase (dTTP:Cytidine)
   Cytidine + dTTP -> CMP + dTDP + H+  (cytosol)
   Genes: 393126.8.peg.1577

17. uridine kinase (GTP:Uridine), EC 2.7.1.48
   GTP + Uridine -> GDP + H+ + UMP  (cytosol)
   Genes: 393126.8.peg.1577

18. Urik3, EC 2.7.1.48
   ITP(3-) + Uridine -> H+ + IDP(3-) + UMP  (cytosol)
   Genes: 393126.8.peg.1577

19. uridine kinase (UTP:Uridine)
   Uridine + UTP -> H+ + UDP + UMP  (cytosol)
   Genes: 393126.8.peg.1577

20. uridine kinase (dCTP:Uridine)
   dCTP + Uridine -> dCDP + H+ + UMP  (cytosol)
   Genes: 393126.8.peg.1577

21. uridine kinase (dUTP:Uridine)
   dUTP + Uridine -> dUDP + H+ + UMP  (cytosol)
   Genes: 393126.8.peg.1577

22. uridine kinase (dATP:Uridine)
   dATP + Uridine -> dADP + H+ + UMP  (cytosol)
   Genes: 393126.8.peg.1577

23. uridine kinase (dGTP:Uridine)
   dGTP + Uridine -> dGDP + H+ + UMP  (cytosol)
   Genes: 393126.8.peg.1577

24. uridine kinase (dTTP:Uridine)
   dTTP + Uridine -> dTDP + H+ + UMP  (cytosol)
   Genes: 393126.8.peg.1577

25. yUMP synthetase
   alpha-D-Ribose 5-phosphate + uracil <-> H2O + Pseudouridine 5-phosphate  (cytosol)
   Genes: (393126.8.peg.2693 and 393126.8.peg.1406) or (393126.8.peg.2425 and 393126.8.peg.1928 and 393126.8.peg.2035)